One subsystem of C_beijerinckii_13821 (DriesClose/Validation-PaRMMoSaHN), a genome-scale metabolic model of an organism or community that the file does not name: 18 reactions and 17 genes.

reaction | equation | compartment | EC | gene rule | PMID
pyruvate:thiamin diphosphate acetaldehydetransferase (decarboxylating) | H+ + Pyruvate + TPP → CO2 + 2-Hydroxyethyl-ThPP | cytosol | 2.2.1.6, 4.1.3.18 | (EGBHEG_04425 or EGBHEG_04925 or EGBHEG_05630 or EGBHEG_09930 or EGBHEG_23935) and EGBHEG_23960 | -
Ethanol:NAD+ oxidoreductase | NAD + Ethanol ⇌ H+ + NADH + Acetaldehyde | cytosol | 1.1.1.1 | EGBHEG_21390 or EGBHEG_23635 | -
Glycerol:NAD+ oxidoreductase | NAD + Glycerol ⇌ H+ + NADH + D-Glyceraldehyde | cytosol | 1.1.1.1 | EGBHEG_13255 or EGBHEG_14870 or EGBHEG_21390 or EGBHEG_23635 | -
Retinol:NAD+ oxidoreductase | NAD + Retinol ⇌ H+ + NADH + Retinal | cytosol | 1.1.1.1 | EGBHEG_14345 or EGBHEG_21390 or EGBHEG_23635 | -
Propane-1,3-diol:NAD+ 1-oxidoreductase | H+ + NADH + Propanal ⇌ NAD + Optal | cytosol | 1.1.1.1 | EGBHEG_00960 or EGBHEG_02120 or EGBHEG_03285 or EGBHEG_09470 or EGBHEG_12345 or EGBHEG_21390 or EGBHEG_22150 or EGBHEG_23635 | -
Phenylethylalcohol:NAD+ oxidoreductase | NAD + 2-phenylethanol ⇌ H+ + NADH + alpha-Tolualdehyde | cytosol | 1.1.1.1 | EGBHEG_21390 or EGBHEG_23635 | -
4-Hydroxyphenylethanol:NAD+ oxidoreductase | NAD + Tyrosol ⇌ H+ + NADH + 4-Hydroxyphenylacetaldehyde | cytosol | 1.1.1.1 | EGBHEG_21390 or EGBHEG_23635 | -
rxn03282 | NAD + 5beta-Cholestane-3alpha,7alpha,26-triol ⇌ H+ + NADH + 3alpha,7alpha-Dihydroxy-5beta-cholestan-26-al | cytosol | 1.1.1.1 | EGBHEG_21390 or EGBHEG_23635 | -
3,4-Dihydroxyphenylethyleneglycol:NAD+ oxidoreductase | NAD + 3,4-Dihydroxyphenylethyleneglycol ⇌ H+ + NADH + 3,4-Dihydroxymandelaldehyde | cytosol | 1.1.1.1 | EGBHEG_21390 or EGBHEG_23635 | -
3-Methylbutanol:NAD(P) oxidoreductase | NAD + Isoamyl alcohol ⇌ H+ + NADH + 3-Methylbutanal | cytosol | 1.1.1.1 | EGBHEG_21390 or EGBHEG_23635 | -
1-hydroxymethylnaphthalene:NAD+ oxidoreductase | NAD + 1-Naphthalenemethanol ⇌ H+ + NADH + 1-Naphthaldehyde | cytosol | 1.1.1.1 | EGBHEG_21390 or EGBHEG_23635 | -
(2-naphthyl)methanol:NAD+ oxidoreductase | NAD + (2-Naphthyl)methanol ⇌ H+ + NADH + 2-Naphthaldehyde | cytosol | 1.1.1.1 | EGBHEG_21390 or EGBHEG_23635 | -
Trichloroethanol:NAD+ oxidoreductase | H+ + NADH + Chloral hydrate → H2O + NAD + Trichloroethanol | cytosol | 1.1.1.1 | EGBHEG_21390 or EGBHEG_23635 | -
alcophosphamide:NAD+ oxidoreductase | H+ + NADH + Aldophosphamide ⇌ NAD + Alcophosphamide | cytosol | 1.1.1.1 | EGBHEG_21390 or EGBHEG_23635 | -
2-phenyl-1,3-propanediol monocarbamate:NAD+ oxidoreductase | NAD + 2-Phenyl-1,3-propanediol monocarbamate ⇌ H+ + NADH + 3-Carbamoyl-2-phenylpropionaldehyde | cytosol | 1.1.1.1 | EGBHEG_21390 or EGBHEG_23635 | -
4-hydroxy-5-phenyltetrahydro-1,3-oxazin-2-one:NAD+ oxidoreductase | NAD + 4-Hydroxy-5-phenyltetrahydro-1,3-oxazin-2-one ⇌ H+ + NADH + 5-Phenyl-1,3-oxazinane-2,4-dione | cytosol | 1.1.1.1 | EGBHEG_21390 or EGBHEG_23635 | -
trans-3-Chloro-2-propene-1-ol:NAD+ oxidoreductase | NAD + trans-3-Chloro-2-propene-1-ol ⇌ H+ + NADH + 3-Chloroallyl aldehyde | cytosol | 1.1.1.1 | EGBHEG_21390 or EGBHEG_23635 | -
cis-3-Chloro-2-propene-1-ol:NAD+ oxidoreductase | NAD + cis-3-Chloro-2-propene-1-ol ⇌ H+ + NADH + cis-3-Chloroallyl aldehyde | cytosol | 1.1.1.1 | EGBHEG_21390 or EGBHEG_23635 | -

Subsystem: pyruvate fermentation to ethanol II